Path2Models BMID000000142050: Fatty acid biosynthesis
Organism: Corynebacterium diphtheriae (strain 241)
44 reactions and 8 genes.
The model assigns no subsystems; reactions are grouped by the KEGG pathway of their KEGG reaction, so a group may be only a fragment of its pathway. Arrows are two-way because the pipeline did not curate directions.

1. acetyl-CoA:[acyl-carrier-protein] S-acetyltransferase (MNXR35617_i), EC 2.3.1.179, 2.3.1.180, 2.3.1.38, 2.3.1.41, 2.3.1.85, 2.3.1.86
   CoA + acetyl-[acyl-carrier protein] <=> acetyl-CoA(4-) + holo-[acyl-carrier protein]  (intracellular)
   Genes: CD241_1752
   KEGG R01624

2. Acyl-[acyl-carrier-protein]:malonyl-[acyl-carrier-protein] C-acyltransferase (decarboxylating) (MNXR36022_i), EC 2.3.1.179, 2.3.1.180, 2.3.1.41, 2.3.1.85, 2.3.1.86
   acetyl-[acyl-carrier protein] + carboxyacetyl-[acyl-carrier protein] <=> acetoacetyl-[acyl-carrier protein] + CO(2) + holo-[acyl-carrier protein]  (intracellular)
   Genes: CD241_1752
   KEGG R04355

3. butyryl-[acyl-carrier protein]:malonyl-[acyl-carrier-protein] C-acyltransferase (decarboxylating) (MNXR36125_i), EC 2.3.1.179, 2.3.1.180, 2.3.1.41, 2.3.1.85, 2.3.1.86
   CO(2) + 3-Oxohexanoyl-[acp] + holo-[acyl-carrier protein] <=> carboxyacetyl-[acyl-carrier protein] + Butyryl-[acp]  (intracellular)
   Genes: CD241_1752
   KEGG R04952

4. Butyryl-[acyl-carrier protein]:malonyl-CoA C-acyltransferase(decarboxylating, oxoacyl- and enoyl-reducing) (MNXR1843_i), EC 1.3.1.9, 2.3.1.86
   H(+) + NADH(2-) + But-2-enoyl-[acyl-carrier protein] <=> Butyryl-[acp] + NAD(+)  (intracellular)
   Genes: CD241_1752
   KEGG R04429

5. Butyryl-[acyl-carrier protein]:malonyl-CoA C-acyltransferase(decarboxylating, oxoacyl- and enoyl-reducing and thioester-hydrolysing) (MNXR1844_i), EC 1.3.1.10
   H(+) + But-2-enoyl-[acyl-carrier protein] + NADPH <=> Butyryl-[acp] + NADP(+)  (intracellular)
   Genes: CD241_1752
   KEGG R04430

6. (3R)-3-Hydroxybutanoyl-[acyl-carrier protein]:NADP+ oxidoreductase (MNXR15709_i), EC 1.1.1.100, 2.3.1.85, 2.3.1.86
   H(+) + acetoacetyl-[acyl-carrier protein] + NADPH <=> NADP(+) + (3R)-3-Hydroxybutanoyl-[acyl-carrier protein]  (intracellular)
   Genes: CD241_1752
   KEGG R04533

7. (3R)-3-Hydroxybutanoyl-[acyl-carrier-protein] hydro-lyase (MNXR7646_i), EC 4.2.1.58, 4.2.1.59
   H2O + But-2-enoyl-[acyl-carrier protein] <=> (3R)-3-Hydroxybutanoyl-[acyl-carrier protein]  (intracellular)
   Genes: CD241_1752
   KEGG R04428

8. (3R)-3-Hydroxyhexanoyl-[acyl-carrier-protein]:NADP+ oxidoreductase (MNXR195_i), EC 1.1.1.100, 2.3.1.85, 2.3.1.86
   H(+) + 3-Oxohexanoyl-[acp] + NADPH <=> (R)-3-Hydroxyhexanoyl-[acp] + NADP(+)  (intracellular)
   Genes: CD241_1752
   KEGG R04953

9. (3R)-3-Hydroxybutanoyl-[acyl-carrier-protein] hydro-lyase (MNXR151_i), EC 2.3.1.85, 2.3.1.86, 4.2.1.58, 4.2.1.59
   H2O + trans-Hex-2-enoyl-[acp] <=> (R)-3-Hydroxyhexanoyl-[acp]  (intracellular)
   Genes: CD241_1752
   KEGG R04954

10. (3R)-3-Hydroxyoctanoyl-[acyl-carrier-protein]:NADP+ oxidoreductase (MNXR196_i), EC 1.1.1.100, 2.3.1.85, 2.3.1.86
   H(+) + 3-Oxooctanoyl-[acp] + NADPH <=> (3R)-3-Hydroxyoctanoyl-[acyl-carrier protein] + NADP(+)  (intracellular)
   Genes: CD241_1752
   KEGG R04536

11. (3R)-3-Hydroxybutanoyl-[acyl-carrier-protein] hydro-lyase (MNXR152_i), EC 2.3.1.85, 2.3.1.86, 4.2.1.58, 4.2.1.59, 4.2.1.61
   H2O + trans-Oct-2-enoyl-[acp] <=> (3R)-3-Hydroxyoctanoyl-[acyl-carrier protein]  (intracellular)
   Genes: CD241_1752
   KEGG R04537

12. (3R)-3-Hydroxydecanoyl-[acyl-carrier-protein]:NADP+ oxidoreductase (MNXR185_i), EC 1.1.1.100, 2.3.1.85, 2.3.1.86
   H(+) + 3-Oxodecanoyl-[acp] + NADPH <=> (3R)-3-Hydroxydecanoyl-[acyl-carrier protein] + NADP(+)  (intracellular)
   Genes: CD241_1752
   KEGG R04534

13. (3R)-3-Hydroxybutanoyl-[acyl-carrier-protein] hydro-lyase (MNXR141_i), EC 2.3.1.85, 2.3.1.86, 4.2.1.58, 4.2.1.59, 4.2.1.60, 4.2.1.61
   H2O + trans-Dec-2-enoyl-[acp] <=> (3R)-3-Hydroxydecanoyl-[acyl-carrier protein]  (intracellular)
   Genes: CD241_1752
   KEGG R04535

14. (3R)-3-Hydroxytetradecanoyl-[acyl-carrier-protein]:NADP+ oxidoreductase (MNXR188_i), EC 1.1.1.100, 2.3.1.85, 2.3.1.86
   H(+) + 3-Oxotetradecanoyl-[acp] + NADPH <=> (3R)-3-Hydroxytetradecanoyl-[acyl-carrier protein] + NADP(+)  (intracellular)
   Genes: CD241_1752
   KEGG R04566

15. (3R)-3-Hydroxypalmitoyl-[acyl-carrier-protein] hydro-lyase (MNXR144_i), EC 2.3.1.85, 2.3.1.86, 4.2.1.59, 4.2.1.61
   H2O + trans-Tetradec-2-enoyl-[acp] <=> (3R)-3-Hydroxytetradecanoyl-[acyl-carrier protein]  (intracellular)
   Genes: CD241_1752
   KEGG R04568

16. (3R)-3-Hydroxypalmitoyl-[acyl-carrier-protein]:NADP+ oxidoreductase (MNXR190_i), EC 1.1.1.100, 2.3.1.85, 2.3.1.86
   H(+) + 3-oxopalmitoyl-[acyl-carrier protein] + NADPH <=> (3R)-3-Hydroxypalmitoyl-[acyl-carrier protein] + NADP(+)  (intracellular)
   Genes: CD241_1752
   KEGG R04543

17. (3R)-3-Hydroxypalmitoyl-[acyl-carrier-protein] hydro-lyase (MNXR146_i), EC 2.3.1.85, 2.3.1.86, 4.2.1.59, 4.2.1.61
   H2O + trans-Hexadec-2-enoyl-[acp] <=> (3R)-3-Hydroxypalmitoyl-[acyl-carrier protein]  (intracellular)
   Genes: CD241_1752
   KEGG R04544

18. (3R)-3-Hydroxydodecanoyl-[acyl-carrier-protein]:NADP+ oxidoreductase (MNXR186_i), EC 1.1.1.100, 2.3.1.85, 2.3.1.86
   H(+) + 3-Oxododecanoyl-[acp] + NADPH <=> (R)-3-Hydroxydodecanoyl-[acp] + NADP(+)  (intracellular)
   Genes: CD241_1752
   KEGG R04964

19. (3R)-3-Hydroxybutanoyl-[acyl-carrier-protein] hydro-lyase (MNXR142_i), EC 2.3.1.85, 2.3.1.86, 4.2.1.58, 4.2.1.59, 4.2.1.60, 4.2.1.61
   H2O + trans-Dodec-2-enoyl-[acp] <=> (R)-3-Hydroxydodecanoyl-[acp]  (intracellular)
   Genes: CD241_1752
   KEGG R04965

20. R07763 (MNXR192_i), EC 1.1.1.100
   H(+) + 3-Oxostearoyl-[acp] + NADPH <=> 3-Hydroxyoctadecanoyl-[acp] + NADP(+)  (intracellular)
   Genes: CD241_1752
   KEGG R07763

21. R07764 (MNXR148_i), EC 4.2.1.134
   H2O + (2E)-Octadecenoyl-[acp] <=> 3-Hydroxyoctadecanoyl-[acp]  (intracellular)
   Genes: CD241_1752
   KEGG R07764

22. Hexadecanoyl-[acyl-carrier protein:malonyl-CoA C-acyltransferase(decarboxylating, oxoacyl- and enoyl-reducing and thioester-hydrolysing) (MNXR1836_i), EC 1.3.1.10, 2.3.1.85
   H(+) + trans-Hexadec-2-enoyl-[acp] + NADPH <=> NADP(+) + palmitoyl-[acyl-carrier protein]  (intracellular)
   Genes: CD241_1752
   KEGG R04970

23. Hexadecanoyl-[acyl-carrier protein]:malonyl-CoA C-acyltransferase(decarboxylating, oxoacyl- and enoyl-reducing) (MNXR1835_i), EC 1.3.1.9, 2.3.1.86
   H(+) + NADH(2-) + trans-Hexadec-2-enoyl-[acp] <=> NAD(+) + palmitoyl-[acyl-carrier protein]  (intracellular)
   Genes: CD241_1752
   KEGG R04969

24. R07762 (MNXR36453_i), EC 2.3.1.179, 2.3.1.199, 2.3.1.41
   CO(2) + 3-Oxostearoyl-[acp] + holo-[acyl-carrier protein] <=> carboxyacetyl-[acyl-carrier protein] + palmitoyl-[acyl-carrier protein]  (intracellular)
   Genes: CD241_1752
   KEGG R07762

25. Oleoyl-[acyl-carrier protein] hydrolase (MNXR26748_i), EC 2.3.1.85, 3.1.2.14
   H2O + palmitoyl-[acyl-carrier protein] <=> H(+) + palmitate + holo-[acyl-carrier protein]  (intracellular)
   Genes: CD241_1752
   KEGG R01706

26. hexanoyl-[acyl-carrier protein]:malonyl-[acyl-carrier-protein] C-acyltransferase (decarboxylating) (MNXR36126_i), EC 2.3.1.179, 2.3.1.180, 2.3.1.41, 2.3.1.85, 2.3.1.86
   CO(2) + 3-Oxooctanoyl-[acp] + holo-[acyl-carrier protein] <=> carboxyacetyl-[acyl-carrier protein] + Hexanoyl-[acp]  (intracellular)
   Genes: CD241_1752
   KEGG R04957

27. Hexanoyl-[acyl-carrier protein]:malonyl-CoA C-acyltransferase(decarboxylating, oxoacyl- and enoyl-reducing) (MNXR1845_i), EC 1.3.1.9, 2.3.1.86
   H(+) + NADH(2-) + trans-Hex-2-enoyl-[acp] <=> Hexanoyl-[acp] + NAD(+)  (intracellular)
   Genes: CD241_1752
   KEGG R04955

28. Hexanoyl-[acyl-carrier protein]:oxoacyl- and enoyl-reducing and thioester-hydrolysing) (MNXR1846_i), EC 1.3.1.10, 2.3.1.85
   H(+) + trans-Hex-2-enoyl-[acp] + NADPH <=> Hexanoyl-[acp] + NADP(+)  (intracellular)
   Genes: CD241_1752
   KEGG R04956

29. Tetradecanoyl-[acyl-carrier protein]:malonyl-CoA C-acyltransferase(decarboxylating, oxoacyl- and enoyl-reducing and thioester-hydrolysing) (MNXR1832_i), EC 1.3.1.10, 2.3.1.85
   H(+) + trans-Tetradec-2-enoyl-[acp] + NADPH <=> NADP(+) + myristoyl-[acyl-carrier protein]  (intracellular)
   Genes: CD241_1752
   KEGG R04967

30. Tetradecanoyl-[acyl-carrier protein]:malonyl-[acyl-carrier-protein] C-acyltransferase (decarboxylating) (MNXR36129_i), EC 2.3.1.179, 2.3.1.180, 2.3.1.41, 2.3.1.85, 2.3.1.86
   CO(2) + 3-oxopalmitoyl-[acyl-carrier protein] + holo-[acyl-carrier protein] <=> carboxyacetyl-[acyl-carrier protein] + myristoyl-[acyl-carrier protein]  (intracellular)
   Genes: CD241_1752
   KEGG R04968

31. Octanoyl-[acyl-carrier protein]:malonyl-[acyl-carrier-protein] C-acyltransferase (decarboxylating) (MNXR36127_i), EC 2.3.1.179, 2.3.1.180, 2.3.1.41, 2.3.1.85, 2.3.1.86
   CO(2) + 3-Oxodecanoyl-[acp] + holo-[acyl-carrier protein] <=> carboxyacetyl-[acyl-carrier protein] + octanoyl-[acyl-carrier protein]  (intracellular)
   Genes: CD241_1752
   KEGG R04960

32. Decanoyl-[acyl-carrier protein]:malonyl-[acyl-carrier-protein] C-acyltransferase (decarboxylating) (MNXR36128_i), EC 2.3.1.179, 2.3.1.180, 2.3.1.41, 2.3.1.85, 2.3.1.86
   CO(2) + 3-Oxododecanoyl-[acp] + holo-[acyl-carrier protein] <=> decanoyl-[acyl-carrier protein] + carboxyacetyl-[acyl-carrier protein]  (intracellular)
   Genes: CD241_1752
   KEGG R04963

33. Decanoyl-[acyl-carrier protein]:malonyl-CoA C-acyltransferase(decarboxylating, oxoacyl- and enoyl-reducing) (MNXR1825_i), EC 1.3.1.9, 2.3.1.86
   H(+) + NADH(2-) + trans-Dec-2-enoyl-[acp] <=> decanoyl-[acyl-carrier protein] + NAD(+)  (intracellular)
   Genes: CD241_1752
   KEGG R04961

34. Decanoyl-[acyl-carrier protein]:malonyl-CoA C-acyltransferase(decarboxylating, oxoacyl- and enoyl-reducing and thioester-hydrolysing) (MNXR1826_i), EC 1.3.1.10, 2.3.1.85
   H(+) + trans-Dec-2-enoyl-[acp] + NADPH <=> decanoyl-[acyl-carrier protein] + NADP(+)  (intracellular)
   Genes: CD241_1752
   KEGG R04962

35. Dodecanoyl-[acyl-carrier protein]: malonyl-CoA C-acyltransferase(decarboxylating, oxoacyl- and enoyl-reducing and thioester-hydrolysing) (MNXR55309_i), EC 1.3.1.10, 2.3.1.85
   H(+) + trans-Dodec-2-enoyl-[acp] + NADPH <=> NADP(+) + a dodecanoyl-[acp]  (intracellular)
   Genes: CD241_1752
   KEGG R04725

36. dodecanoyl-[acyl-carrier-protein]:malonyl-[acyl-carrier-protein] C-acyltransferase (decarboxylating) (MNXR54913_i), EC 2.3.1.179, 2.3.1.180, 2.3.1.41, 2.3.1.85, 2.3.1.86
   CO(2) + 3-Oxotetradecanoyl-[acp] + holo-[acyl-carrier protein] <=> carboxyacetyl-[acyl-carrier protein] + a dodecanoyl-[acp]  (intracellular)
   Genes: CD241_1752
   KEGG R04726

37. Dodecanoyl-[acyl-carrier protein]:malonyl-CoA C-acyltransferase(decarboxylating, oxoacyl- and enoyl-reducing) (MNXR55308_i), EC 1.3.1.9, 2.3.1.86
   H(+) + NADH(2-) + trans-Dodec-2-enoyl-[acp] <=> a dodecanoyl-[acp] + NAD(+)  (intracellular)
   Genes: CD241_1752
   KEGG R04724

38. Octanoyl-[acyl-carrier protein]:malonyl-CoA C-acyltransferase(decarboxylating, oxoacyl- and enoyl-reducing) (MNXR1847_i), EC 1.3.1.9, 2.3.1.86
   H(+) + NADH(2-) + trans-Oct-2-enoyl-[acp] <=> NAD(+) + octanoyl-[acyl-carrier protein]  (intracellular)
   Genes: CD241_1752
   KEGG R04958

39. Tetradecanoyl-[acyl-carrier protein]:malonyl-CoA C-acyltransferase(decarboxylating, oxoacyl- and enoyl-reducing) (MNXR1831_i), EC 1.3.1.9, 2.3.1.86
   H(+) + NADH(2-) + trans-Tetradec-2-enoyl-[acp] <=> myristoyl-[acyl-carrier protein] + NAD(+)  (intracellular)
   Genes: CD241_1752
   KEGG R04966

40. R07765 (MNXR1839_i), EC 1.3.1.93
   H(+) + NADH(2-) + (2E)-Octadecenoyl-[acp] <=> Octadecanoyl-[acyl-carrier protein] + NAD(+)  (intracellular)
   Genes: CD241_1752
   KEGG R07765

41. R08163 (MNXR36491_i), EC 3.1.2.14
   stearate + holo-[acyl-carrier protein] <=> Octadecanoyl-[acyl-carrier protein] + H2O  (intracellular)
   Genes: CD241_1752
   KEGG R08163

42. Octanoyl-[acyl-carrier protein]:malonyl-CoA C-acyltransferase(decarboxylating, oxoacyl- and enoyl-reducing and thioester-hydrolysing) (MNXR1848_i), EC 1.3.1.10, 2.3.1.85
   H(+) + trans-Oct-2-enoyl-[acp] + NADPH <=> NADP(+) + octanoyl-[acyl-carrier protein]  (intracellular)
   Genes: CD241_1752
   KEGG R04959

43. Palmitate:CoA ligase (AMP-forming) (MNXR2003_i), EC 6.2.1.12, 6.2.1.3
   diphosphate(3-) + AMP + palmitoyl-CoA <=> palmitate + CoA + ATP  (intracellular)
   Genes: CD241_0324 or CD241_0325 or CD241_1657 or MetaCyc_GHE3_338_MONOMER or MetaCyc_GHE3_339_MONOMER
   KEGG R01280

44. Acetyl-CoA:carbon-dioxide ligase (ADP-forming) (MNXR358_i), EC 6.4.1.2
   H(+) + malonyl-CoA(5-) + ADP + phosphate <=> acetyl-CoA(4-) + ATP + bicarbonate  (intracellular)
   Genes: CD241_0714 or CD241_0589
   KEGG R00742

Genes: CD241_1752, CD241_0324, CD241_0325, CD241_1657, MetaCyc_GHE3_338_MONOMER, MetaCyc_GHE3_339_MONOMER, CD241_0714, CD241_0589